One subsystem of AGORA2 Acinetobacter haemolyticus TG19599, a genome-scale metabolic model of Acinetobacter haemolyticus TG19599, version 2.01: 9 reactions and 8 genes.

reaction | equation | compartment | EC | gene rule | PMID
Ferrochelatase, Cytosol | Fe2+ + Protoporphyrin => 2 H+ + Protoheme | cytosol | - | B793_RS0109000 | -
Heme O synthase | Farnesyl diphosphate + H2O + Protoheme => Heme O + Diphosphate | cytosol | 2.5.1.- | B793_RS0113945 | -
glutamate-1-semialdehyde aminotransferase | L-Glutamate 1-semialdehyde <=> 5-Amino-4-oxopentanoate | cytosol | 5.4.3.8 | B793_RS0115475 | -
Porphobilinogen Synthase | 2 5-Amino-4-oxopentanoate => 2 H2O + H+ + Porphobilinogen | cytosol | 4.2.1.24 | B793_RS0110915 | -
Hydroxymethylbilane Synthase | H2O + 4 Porphobilinogen => Hydroxymethylbilane + 4 Ammonium | cytosol | 2.5.1.61, 4.3.1.8 | B793_RS0104875 | -
Uroporphyrinogen-Iii Synthase | Hydroxymethylbilane => H2O + Uroporphyrinogen III | cytosol | 4.2.1.75 | B793_RS0104870 | -
Uroporphyrinogen Decarboxylase (Uroporphyrinogen Iii) | 4 H+ + Uroporphyrinogen III => 4 CO2 + Coproporphyrinogen III | cytosol | 4.1.1.37 | B793_RS0106460 | -
Coproporphyrinogen Oxidase (O2 Required) | Coproporphyrinogen III + 2 H+ + O2 => 2 CO2 + 2 H2O + Protoporphyrinogen IX | cytosol | 1.3.3.3 | B793_RS0100350 | -
uroporphyrinogen decarboxylase (uroporphyrinogen I) | UroporphyrinogenI + 4 H+ => 4 CO2 + Coproporphyrinogen I | cytosol | 4.1.1.37 | B793_RS0106460 | -

Subsystem: Heme synthesis